Path2Models BMID000000140719: Carbon fixation in photosynthetic organisms
Organism: Halothermothrix orenii (strain H 168 / OCM 544 / DSM 9562)
18 reactions and 28 genes.
The model assigns no subsystems; reactions are grouped by the KEGG pathway of their KEGG reaction, so a group may be only a fragment of its pathway. Arrows are two-way because the pipeline did not curate directions.

1. D-fructose-1,6-bisphosphate D-glyceraldehyde-3-phosphate-lyase (glycerone-phosphate-forming), EC 4.1.2.13
   D-fructofuranose 1,6-bisphosphate(4-) ⇌ D-glyceraldehyde 3-phosphate + glycerone phosphate  (intracellular)
   Genes: Hore_18020 or MetaCyc_GHB1_1867_MONOMER or MetaCyc_GHB1_2350_MONOMER
   KEGG R01068, R01070

2. D-glyceraldehyde-3-phosphate:NAD+ oxidoreductase (phosphorylating), EC 1.2.1.12, 1.2.1.13, 1.2.1.59
   H(+) + NADH(2-) + 3-phosphonato-D-glyceroyl phosphate(4-) ⇌ D-glyceraldehyde 3-phosphate + NAD(+) + phosphate  (intracellular)
   Genes: Hore_15830 or MetaCyc_GHB1_1647_MONOMER
   KEGG R01061

3. D-glyceraldehyde-3-phosphate aldose-ketose-isomerase, EC 5.3.1.1
   glycerone phosphate ⇌ D-glyceraldehyde 3-phosphate  (intracellular)
   Genes: Hore_15810 or MetaCyc_GHB1_1645_MONOMER
   KEGG R01015

4. Sedoheptulose-7-phosphate:D-glyceraldehyde-3-phosphate glycolaldehyde transferase, EC 2.2.1.1
   sedoheptulose 7-phosphate(2-) + D-glyceraldehyde 3-phosphate ⇌ D-xylulose 5-phosphate(2-) + D-ribose 5-phosphate  (intracellular)
   Genes: Hore_03290 or Hore_14410 or MetaCyc_GHB1_352_MONOMER or MetaCyc_GHB1_1496_MONOMER
   KEGG R01641

5. D-ribose-5-phosphate aldose-ketose-isomerase, EC 5.3.1.20, 5.3.1.6
   D-ribulose 5-phosphate(2-) ⇌ D-ribose 5-phosphate  (intracellular)
   Genes: Hore_03270 or Hore_17930 or MetaCyc_GHB1_350_MONOMER or MetaCyc_GHB1_1858_MONOMER
   KEGG R01056

6. D-Ribulose-5-phosphate 3-epimerase, EC 5.1.3.1
   D-xylulose 5-phosphate(2-) ⇌ D-ribulose 5-phosphate(2-)  (intracellular)
   Genes: Hore_09980 or MetaCyc_GHB1_1043_MONOMER
   KEGG R01529

7. D-Fructose 6-phosphate:D-glyceraldehyde-3-phosphate glycolaldehyde transferase, EC 2.2.1.1
   D-xylulose 5-phosphate(2-) + D-erythrose 4-phosphate(2-) ⇌ D-glyceraldehyde 3-phosphate + beta-D-fructofuranose 6-phosphate(2-)  (intracellular)
   Genes: Hore_03290 or Hore_14410 or MetaCyc_GHB1_352_MONOMER or MetaCyc_GHB1_1496_MONOMER
   KEGG R01067, R01830

8. D-glyceraldehyde-3-phosphate:NADP+ oxidoreductase (phosphorylating), EC 1.2.1.13, 1.2.1.59
   H(+) + 3-phosphonato-D-glyceroyl phosphate(4-) + NADPH ⇌ NADP(+) + D-glyceraldehyde 3-phosphate + phosphate  (intracellular)
   Genes: Hore_15830
   KEGG R01063

9. D-Xylulose 5-phosphate D-glyceraldehyde-3-phosphate-lyase (adding phosphate; acetyl-phosphate-forming), EC 4.1.2.22, 4.1.2.9
   H2O + acetyl phosphate(2-) + D-glyceraldehyde 3-phosphate ⇌ D-xylulose 5-phosphate(2-) + phosphate  (intracellular)
   KEGG R01621

10. (S)-Malate:NADP+ oxidoreductase(oxaloacetate-decarboxylating), EC 1.1.1.38, 1.1.1.39, 1.1.1.40, 4.1.1.3
   CO(2) + pyruvate + NADPH ⇌ NADP(+) + (S)-malate  (intracellular)
   Genes: MetaCyc_GHB1_1052_MONOMER
   KEGG R00216

11. (S)-malate:NAD+ oxidoreductase (decarboxylating), EC 1.1.1.38, 1.1.1.39, 1.1.1.40, 4.1.1.3
   NAD(+) + (S)-malate ⇌ NADH(2-) + CO(2) + pyruvate  (intracellular)
   Genes: Hore_10070 or MetaCyc_GHB1_1052_MONOMER
   KEGG R00214

12. ATP:oxaloacetate carboxy-lyase (transphosphorylating;phosphoenolpyruvate-forming), EC 4.1.1.49
   CO(2) + ADP + phosphoenolpyruvate ⇌ ATP + oxaloacetate  (intracellular)
   KEGG R00341

13. L-Aspartate:2-oxoglutarate aminotransferase, EC 2.6.1.1
   oxaloacetate + L-glutamate ⇌ 2-oxoglutarate + L-aspartate(1-)  (intracellular)
   Genes: MetaCyc_GHB1_1201_MONOMER or MetaCyc_GHB1_1204_MONOMER
   KEGG R00355

14. L-Alanine:2-oxoglutarate aminotransferase, EC 2.6.1.2
   pyruvate + L-glutamate ⇌ 2-oxoglutarate + L-alanine zwitterion  (intracellular)
   Genes: Hore_21130
   KEGG R00258

15. (S)-malate:NAD+ oxidoreductase, EC 1.1.1.299, 1.1.1.37, 1.1.1.38
   H(+) + NADH(2-) + oxaloacetate ⇌ NAD(+) + (S)-malate  (intracellular)
   Genes: MetaCyc_GHB1_1678_MONOMER
   KEGG R00342

16. D-Fructose-1,6-bisphosphate 1-phosphohydrolase, EC 3.1.3.11
   H2O + D-fructofuranose 1,6-bisphosphate(4-) ⇌ beta-D-fructofuranose 6-phosphate(2-) + phosphate  (intracellular)
   Genes: Hore_12700 or Hore_03210 or MetaCyc_GHB1_1322_MONOMER
   KEGG R00762, R04780

17. Sedoheptulose 1,7-bisphosphate D-glyceraldehyde-3-phosphate-lyase, EC 4.1.2.-, 4.1.2.13
   D-erythrose 4-phosphate(2-) + glycerone phosphate ⇌ sedoheptulose 1,7-bisphosphate(4-)  (intracellular)
   Genes: Hore_18020
   KEGG R01829

18. ATP:3-phospho-D-glycerate 1-phosphotransferase, EC 2.7.2.3
   3-phosphonato-D-glyceroyl phosphate(4-) + ADP ⇌ 3-phospho-D-glycerate + ATP  (intracellular)
   Genes: Hore_15820 or MetaCyc_GHB1_1646_MONOMER
   KEGG R01512